One subsystem of AGORA2 Staphylococcus aureus PM1, a genome-scale metabolic model of Staphylococcus aureus PM1, version 2.01: 18 reactions and 3 genes.

1. Hydrolysis of L-alanyl-L-aspartate, EC 3.4.11.23
   L-alanyl-L-aspartate + H2O ⇌ L-alanine + L-aspartate  (cytosol)
   Genes: SAPM1_RS00600 or SAPM1_RS03890 or SAPM1_RS05185

2. Hydrolysis of L-alanyl-L-glutamine, EC 3.4.11.23
   L-alanyl-L-glutamine + H2O ⇌ L-alanine + L-glutamine  (cytosol)
   Genes: SAPM1_RS00600 or SAPM1_RS03890 or SAPM1_RS05185

3. Hydrolysis of L-alanyl-L-glutamate, EC 3.4.11.23
   L-alanyl-L-glutamate + H2O ⇌ L-alanine + L-glutamate  (cytosol)
   Genes: SAPM1_RS00600 or SAPM1_RS03890 or SAPM1_RS05185

4. Hydrolysis of L-alanylglycine, EC 3.4.11.23
   L-alanylglycine + H2O ⇌ L-alanine + Glycine  (cytosol)
   Genes: SAPM1_RS00600 or SAPM1_RS03890 or SAPM1_RS05185

5. Hydrolysis of L-alanyl-L-histidine, EC 3.4.11.23
   L-alanyl-L-histidine + H2O ⇌ L-alanine + L-histidine  (cytosol)
   Genes: SAPM1_RS00600 or SAPM1_RS03890 or SAPM1_RS05185

6. Hydrolysis of L-alanyl-L-leucine, EC 3.4.11.23
   L-alanyl-L-leucine + H2O ⇌ L-alanine + L-leucine  (cytosol)
   Genes: SAPM1_RS00600 or SAPM1_RS03890 or SAPM1_RS05185

7. Hydrolysis of L-alanyl-L-threonine, EC 3.4.11.23
   L-alanyl-L-threonine + H2O ⇌ L-alanine + L-threonine  (cytosol)
   Genes: SAPM1_RS00600 or SAPM1_RS03890 or SAPM1_RS05185

8. Hydrolysis of L-methionyl-L-alanine, EC 3.4.11.23
   H2O + L-methionyl-L-alanine ⇌ L-alanine + L-methionine  (cytosol)
   Genes: SAPM1_RS00600 or SAPM1_RS03890 or SAPM1_RS05185

9. Hydrolysis of Glycyl-L-methionine, EC 3.4.11.23
   Glycyl-L-methionine + H2O ⇌ Glycine + L-methionine  (cytosol)
   Genes: SAPM1_RS00600 or SAPM1_RS03890 or SAPM1_RS05185

10. Hydrolysis of Glycyl-L-asparagine, EC 3.4.11.23
   Glycyl-L-asparagine + H2O ⇌ L-asparagine + Glycine  (cytosol)
   Genes: SAPM1_RS00600 or SAPM1_RS03890 or SAPM1_RS05185

11. Hydrolysis of Glycyl-L-aspartate, EC 3.4.11.23
   Glycyl-L-aspartate + H2O ⇌ L-aspartate + Glycine  (cytosol)
   Genes: SAPM1_RS00600 or SAPM1_RS03890 or SAPM1_RS05185

12. Hydrolysis of Glycyl-L-glutamine, EC 3.4.11.23
   Glycyl-L-glutamine + H2O ⇌ L-glutamine + Glycine  (cytosol)
   Genes: SAPM1_RS00600 or SAPM1_RS03890 or SAPM1_RS05185

13. Hydrolysis of Glycyl-L-glutamate, EC 3.4.11.23
   Glycyl-L-glutamate + H2O ⇌ L-glutamate + Glycine  (cytosol)
   Genes: SAPM1_RS00600 or SAPM1_RS03890 or SAPM1_RS05185

14. Hydrolysis of Glycylleucine, EC 3.4.11.2
   Glycylleucine + H2O ⇌ Glycine + L-leucine  (cytosol)
   Genes: SAPM1_RS00600 or SAPM1_RS03890 or SAPM1_RS05185

15. Hydrolysis of Glycylphenylalanine, EC 3.4.11.2
   Glycylphenylalanine + H2O ⇌ Glycine + L-phenylalanine  (cytosol)
   Genes: SAPM1_RS00600 or SAPM1_RS03890 or SAPM1_RS05185

16. Hydrolysis of Prolylglycine, EC 3.4.13.18
   Glycylproline + H2O ⇌ Glycine + L-proline  (cytosol)
   Genes: SAPM1_RS00600 or SAPM1_RS03890 or SAPM1_RS05185

17. Hydrolysis of Glycyl-L-tyrosine, EC 3.4.11.23
   Glycyl-L-tyrosine + H2O ⇌ Glycine + L-tyrosine  (cytosol)
   Genes: SAPM1_RS00600 or SAPM1_RS03890 or SAPM1_RS05185

18. Gly-Cys aminopeptidase
   Gly-Cys + H2O → L-cysteine + Glycine  (cytosol)
   Genes: SAPM1_RS00600 or SAPM1_RS03890 or SAPM1_RS05185

Genes: SAPM1_RS00600, SAPM1_RS03890, SAPM1_RS05185

Subsystem: Peptide metabolism